2-carboxy-1,4-naphthoquinol biosynthesis in an organism or community that the file does not name
Subsystem of output_pathwaytools_UTI89 (PaulineGHG/aucomana), a genome-scale metabolic model of an organism or community that the file does not name. It holds 3 reactions and 5 genes.

1. menaquinone-specific isochorismate synthase
   chorismate <=> isochorismate  (cytosol)
   Genes: (UTI89_C2549) or (UTI89_C0595)

2. O-succinylbenzoic acid--CoA ligase
   2-succinylbenzoate + CoA + ATP => 4-(2'-carboxyphenyl)-4-oxobutyryl-CoA + AMP + diphosphate  (cytosol)
   Genes: (UTI89_C2544) or (UTI89_C2543)

3. dihydroxynaphtoic acid synthetase
   H+ + 4-(2'-carboxyphenyl)-4-oxobutyryl-CoA => 1,4-dihydroxy-2-naphthoyl-CoA + H2O  (cytosol)
   Genes: UTI89_C2545

Genes: UTI89_C2549, UTI89_C0595, UTI89_C2545, UTI89_C2544, UTI89_C2543